Glutamate metabolism in Campylobacter jejuni subsp jejuni 84 25
Subsystem of AGORA2 Campylobacter jejuni subsp jejuni 84 25, a genome-scale metabolic model of Campylobacter jejuni subsp jejuni 84 25, version 2.01. It holds 10 reactions and 12 genes.

1. D-Glutamate hydro-lyase (cyclizing)
   D-Glutamate ⇌ 5-Oxo-D-proline + H2O  (cytosol)
   Genes: CJJ8425_RS02355

2. glutamate racemase, EC 5.1.1.3
   D-Glutamate ⇌ L-glutamate  (cytosol)
   Genes: 360110.4.55.peg

3. L-Alanine Transaminase, EC 2.6.1.2
   2-Oxoglutarate + L-alanine ⇌ L-glutamate + Pyruvate  (cytosol)

4. ATP:L-glutamate 1-phosphotransferase
   ATP + L-glutamate + H+ ⇌ ADP + L-Glutamyl 1-phosphate  (cytosol)
   Genes: CJJ8425_RS07045 or WP_002855324.1

5. Glutamine Synthetase, EC 6.3.1.2
   ATP + L-glutamate + Ammonium → ADP + L-glutamine + H+ + phosphate  (cytosol)
   Genes: 360110.4.889_18.peg

6. L-Glutamate:NADP+ oxidoreductase (transaminating), EC 1.4.1.13
   2 L-glutamate + NADP+ ⇌ 2-Oxoglutarate + L-glutamine + H+ + NADPH  (cytosol)
   Genes: CJJ8425_RS00495 and CJJ8425_RS00500

7. glutamate synthase (NADH2), EC 1.4.1.13
   2-Oxoglutarate + L-glutamine + H+ + NADH → 2 L-glutamate + NAD+  (cytosol)
   Genes: 360110.4.1658_1.peg or 360110.4.1659_2.peg

8. Glutamate Decarboxylase, EC 4.1.1.15
   L-glutamate + H+ → 4-Aminobutanoate + CO2  (cytosol)
   Genes: WP_010891885.1 or CJJ8425_RS00715

9. 1-pyrroline-5-carboxylate dehydrogenase, EC 1.5.1.12
   1-Pyrroline-5-carboxylate + 2 H2O + NAD+ → L-glutamate + H+ + NADH  (cytosol)
   Genes: CJJ8425_RS07530

10. 1-pyrroline-5-carboxylate dehydrogenase, EC 1.5.1.12
   L-Glutamate 5-semialdehyde + H2O + NAD+ → L-glutamate + 2 H+ + NADH  (cytosol)
   Genes: CJJ8425_RS07530

Genes: CJJ8425_RS07045, WP_002855324.1, 360110.4.889_18.peg, WP_010891885.1, CJJ8425_RS00715, CJJ8425_RS02355, CJJ8425_RS00495, CJJ8425_RS00500, 360110.4.55.peg, 360110.4.1658_1.peg, 360110.4.1659_2.peg, CJJ8425_RS07530